One subsystem of Path2Models BMID000000142394, a genome-scale metabolic model of Acinetobacter baumannii D1279779: 25 reactions and 15 genes.
The model assigns no subsystems; reactions are grouped by the KEGG pathway of their KEGG reaction, so a group may be only a fragment of its pathway. Arrows are two-way because the pipeline did not curate directions.

- (6R)-5,10-methylenetetrahydrofolate + dUMP ⇌ dTMP + dihydrofolate(2-) in the intracellular. 5,10-Methylenetetrahydrofolate:dUMP C-methyltransferase (EC 2.1.1.45), encoded by ABD1_04290.
- H(+) + NADH(2-) + dihydrofolate(2-) ⇌ (6S)-5,6,7,8-tetrahydrofolate + NAD(+) in the intracellular. 5,6,7,8-tetrahydrofolate:NAD+ oxidoreductase (EC 1.5.1.3), encoded by ABD1_04280.
- H(+) + NADH(2-) + folate ⇌ dihydrofolate(2-) + NAD(+) in the intracellular. dihydrofolate:NAD+ oxidoreductase (EC 1.5.1.3), encoded by ABD1_04280.
- H(+) + dihydrofolate(2-) + NADPH ⇌ NADP(+) + (6S)-5,6,7,8-tetrahydrofolate in the intracellular. 5,6,7,8-tetrahydrofolate:NADP+ oxidoreductase (EC 1.5.1.3), encoded by ABD1_04280.
- H(+) + NADPH + folate ⇌ dihydrofolate(2-) + NADP(+) in the intracellular. dihydrofolate:NADP+ oxidoreductase (EC 1.5.1.3), encoded by ABD1_04280.
- H(+) + (6R)-5,10-methylenetetrahydrofolate + NADPH ⇌ 5-methyltetrahydrofolate(2-) + NADP(+) in the intracellular. 5-methyltetrahydrofolate:NADP+ oxidoreductase (EC 1.5.1.20, 1.7.99.5), encoded by ABD1_17990 or ABD1_23360.
- L-methionine zwitterion + (6S)-5,6,7,8-tetrahydrofolate ⇌ homocysteine zwitterion + 5-methyltetrahydrofolate(2-) in the intracellular. 5-Methyltetrahydrofolate:L-homocysteine S-methyltransferase (EC 2.1.1.13, 2.1.1.14), encoded by ABD1_09250 or ABD1_06830.
- H(+) + NADH(2-) + (6R)-5,10-methylenetetrahydrofolate ⇌ 5-methyltetrahydrofolate(2-) + NAD(+) in the intracellular. 5-methyltetrahydrofolate:NAD+ oxidoreductase (EC 1.5.1.20), encoded by ABD1_17990 or ABD1_23360.
- 2 H(+) + 2 reduced ferredoxin + (6R)-5,10-methylenetetrahydrofolate ⇌ 2 oxidized ferredoxin + 5-methyltetrahydrofolate(2-) in the intracellular. 5-methyltetrahydrofolate:ferredoxin oxidoreductase (EC 1.5.7.1), encoded by ABD1_17990 or ABD1_23360.
- 2 H(+) + 2 NADH(2-) + folate ⇌ (6S)-5,6,7,8-tetrahydrofolate + 2 NAD(+) in the intracellular. 5,6,7,8-tetrahydrofolate:NAD+ oxidoreductase (EC 1.5.1.3), encoded by ABD1_04280.
- (6R)-5,10-methylenetetrahydrofolate + NAD(+) ⇌ NADH(2-) + (6R)-5,10-methenyltetrahydrofolate in the intracellular. 5,10-methylenetetrahydrofolate:NAD+ oxidoreductase (EC 1.5.1.15, 1.5.1.5), encoded by ABD1_26270.
- H2O + N(1)-(5-phospho-D-ribosyl)glycinamide(1-) + (6R)-5,10-methenyltetrahydrofolate ⇌ 2 H(+) + N(2)-formyl-N(1)-(5-phospho-D-ribosyl)glycinamide(2-) + (6S)-5,6,7,8-tetrahydrofolate in the intracellular. R04326 (EC 2.1.2.2), encoded by ABD1_14730 or ABD1_25590.
- H(+) + N(2)-formyl-N(1)-(5-phospho-D-ribosyl)glycinamide(2-) + (6S)-5,6,7,8-tetrahydrofolate ⇌ 10-formyltetrahydrofolate(2-) + N(1)-(5-phospho-D-ribosyl)glycinamide(1-) in the intracellular. 10-Formyltetrahydrofolate:5'-phosphoribosylglycinamide formyltransferase (EC 2.1.2.2), encoded by ABD1_14730 or ABD1_25590 or ABD1_21850.
- 10-formyltetrahydrofolate(2-) + 5-amino-1-(5-phospho-D-ribosyl)imidazole-4-carboxamide(2-) ⇌ 5-formamido-1-(5-phospho-D-ribosyl)imidazole-4-carboxamide(2-) + (6S)-5,6,7,8-tetrahydrofolate in the intracellular. 10-Formyltetrahydrofolate:5'-phosphoribosyl-5-amino-4-imidazolecarboxamide formyltransferase (EC 2.1.2.3), encoded by ABD1_21850 or ABD1_14730 or ABD1_25590.
- (6R)-5,10-methylenetetrahydrofolate + H2O + glycine ⇌ L-serine + (6S)-5,6,7,8-tetrahydrofolate in the intracellular. 5,10-Methylenetetrahydrofolate:glycine hydroxymethyltransferase (EC 2.1.2.1), encoded by ABD1_23060.
- H2O + 10-formyltetrahydrofolate(2-) ⇌ H(+) + formate + (6S)-5,6,7,8-tetrahydrofolate in the intracellular. 10-Formyltetrahydrofolate amidohydrolase (EC 3.5.1.10), encoded by ABD1_04220.
- ATP + formate + (6S)-5,6,7,8-tetrahydrofolate ⇌ 10-formyltetrahydrofolate(2-) + ADP + phosphate in the intracellular. Formate:tetrahydrofolate ligase (ADP-forming) (EC 3.5.4.9, 6.3.4.3), encoded by ABD1_14730 or ABD1_21850 or ABD1_25590.
- H2O + (6R)-5,10-methenyltetrahydrofolate ⇌ H(+) + 10-formyltetrahydrofolate(2-) in the intracellular. 5,10-Methenyltetrahydrofolate 5-hydrolase (decyclizing) (EC 3.5.4.9, 6.3.4.3), encoded by ABD1_26270.
- (6S)-5,6,7,8-tetrahydrofolate + N-formylmethionyl-tRNA(fMet) ⇌ 10-formyltetrahydrofolate(2-) + Met-tRNA(Met) in the intracellular. 10-Formyltetrahydrofolate:L-methionyl-tRNA N-formyltransferase (EC 2.1.2.9), encoded by ABD1_33590.
- 2 H(+) + 2 NADPH + folate ⇌ 2 NADP(+) + (6S)-5,6,7,8-tetrahydrofolate in the intracellular. 5,6,7,8-tetrahydrofolate:NADP+ oxidoreductase (EC 1.5.1.3), encoded by ABD1_04280.
- (6R)-5,10-methylenetetrahydrofolate + NADP(+) ⇌ (6R)-5,10-methenyltetrahydrofolate + NADPH in the intracellular. 5,10-methylenetetrahydrofolate:NADP+ oxidoreductase (EC 1.5.1.5), encoded by ABD1_26270.
- H(+) + ATP + 5-Formyltetrahydrofolate ⇌ H(+) + (6R)-5,10-methenyltetrahydrofolate + ADP + phosphate in the intracellular. 5-Formyltetrahydrofolate cyclo-ligase (ADP-forming) (EC 6.3.3.2), encoded by ABD1_09900.
- L-glutamate + 5-formimidoyltetrahydrofolate(2-) ⇌ N-formimidoyl-L-glutamate(1-) + (6S)-5,6,7,8-tetrahydrofolate in the intracellular. 5-Formiminotetrahydrofolate:L-glutamate N-formiminotransferase (EC 2.1.2.5, 4.3.1.4), encoded by ABD1_33040.
- D-alanine zwitterion + (6R)-5,10-methylenetetrahydrofolate + H2O ⇌ 2-methylserine zwitterion + (6S)-5,6,7,8-tetrahydrofolate in the intracellular. 5,10-Methylenetetrahydrofolate:D-alanine 2-hydroxymethyltransferase (EC 2.1.2.7), encoded by ABD1_23060.
- NH4(+) + dihydrolipoylprotein + (6R)-5,10-methylenetetrahydrofolate ⇌ (6S)-5,6,7,8-tetrahydrofolate + S(8)-aminomethyldihydrolipoylprotein in the intracellular. S-aminomethyldihydrolipoylprotein:(6S)-tetrahydrofolate aminomethyltransferase (ammonia-forming) (EC 2.1.2.10), encoded by ABD1_23060.

Subsystem: One carbon pool by folate